One subsystem of C_symbiosum (DriesClose/Validation-PaRMMoSaHN), a genome-scale metabolic model of an organism or community that the file does not name: 7 reactions and 7 genes.

- H+ + meso-2,6-Diaminopimelate => CO2 + L-Lysine in the cytosol. meso-2,6-diaminoheptanedioate carboxy-lyase (L-lysine-forming) (EC 4.1.1.20), encoded by NOEMGP_21170. KEGG R00451; MetaNetX MNXR97141.
- ATP + L-Aspartate <=> ADP + 4-Phospho-L-aspartate in the cytosol. ATP:L-aspartate 4-phosphotransferase (EC 2.7.2.4), encoded by NOEMGP_10365. KEGG R00480; MetaNetX MNXR96085.
- Phosphate + NADP + L-Aspartate4-semialdehyde <=> H+ + NADPH + 4-Phospho-L-aspartate in the cytosol. L-Aspartate-4-semialdehyde:NADP+ oxidoreductase (phosphorylating) (EC 1.2.1.11), encoded by NOEMGP_01445. KEGG R02291; MetaNetX MNXR96039.
- Pyruvate + L-Aspartate4-semialdehyde => H2O + H+ + (2S,4S)-4-Hydroxy-2,3,4,5-tetrahydrodipicolinate in the cytosol. L-Aspartate-4-semialdehyde hydro-lyase (adding pyruvate and cyclizing) (EC 4.3.3.7, 4.2.1.52), encoded by NOEMGP_04640 or NOEMGP_14890.
- H+ + NADH + (2S,4S)-4-Hydroxy-2,3,4,5-tetrahydrodipicolinate => H2O + NAD + tetrahydrodipicolinate in the cytosol. 2,3,4,5-Tetrahydrodipicolinate:NAD+ oxidoreductase (EC 1.17.1.8, 1.3.1.26), encoded by NOEMGP_04635.
- H+ + NADPH + (2S,4S)-4-Hydroxy-2,3,4,5-tetrahydrodipicolinate => H2O + NADP + tetrahydrodipicolinate in the cytosol. 2,3,4,5-Tetrahydrodipicolinate:NADP+ oxidoreductase (EC 1.17.1.8, 1.3.1.26), encoded by NOEMGP_04635.
- H2O + NADP + meso-2,6-Diaminopimelate <=> H+ + NH3 + NADPH + L-2-Amino-6-oxopimelate in the cytosol. meso-2,6-diaminoheptanedioate:NADP+ oxidoreductase (deaminating) (EC 1.4.1.16), encoded by NOEMGP_04930. KEGG R02755; MetaNetX MNXR107706.

Genes: NOEMGP_21170, NOEMGP_10365, NOEMGP_01445, NOEMGP_04640, NOEMGP_14890, NOEMGP_04930, NOEMGP_04635

Subsystem: L-lysine biosynthesis III